Cardiolipin Biosynthesis CL(14:0/i-17:0/a-21:0/25:0) (SMP0203898)

Organism: Homo sapiens
Category: Metabolite Pathway / Metabolic

Description
Cardiolipin (CL) is an important component of the inner mitochondrial membrane where it constitutes about 20% of the total lipid composition. It is essential for the optimal function of numerous enzymes that are involved in mitochondrial energy metabolism (Wikipedia). Cardiolipin biosynthesis occurs mainly in the mitochondria, but there also exists an alternative synthesis route for CDP-diacylglycerol that takes place in the endoplasmic reticulum. This second route may supplement this pathway. All membrane-localized enzymes are coloured dark green in the image. First, dihydroxyacetone phosphate (or glycerone phosphate) from glycolysis is used by the cytosolic enzyme glycerol-3-phosphate dehydrogenase [NAD(+)] to synthesize sn-glycerol 3-phosphate. Second, the mitochondrial outer membrane enzyme glycerol-3-phosphate acyltransferase esterifies an acyl-group to the sn-1 position of sn-glycerol 3-phosphate to form 1-acyl-sn-glycerol 3-phosphate (lysophosphatidic acid or LPA). Third, the enzyme 1-acyl-sn-glycerol-3-phosphate acyltransferase converts LPA into phosphatidic acid (PA or 1,2-diacyl-sn-glycerol 3-phosphate) by esterifying an acyl-group to the sn-2 position of the glycerol backbone. PA is then transferred to the inner mitochondrial membrane to continue cardiolipin synthesis. Fourth, magnesium-dependent phosphatidate cytidylyltransferase catalyzes the conversion of PA into CDP-diacylglycerol. Fifth, CDP-diacylglycerol--glycerol-3-phosphate 3-phosphatidyltransferase synthesizes phosphatidylglycerophosphate (PGP). Sixth, phosphatidylglycerophosphatase and protein-tyrosine phosphatase dephosphorylates PGP to form phosphatidylglycerol (PG). Last, cardiolipin synthase catalyzes the synthesis of cardiolipin by transferring a phosphatidyl group from a second CDP-diacylglycerol to PG. It requires a divalent metal cation cofactor.

References
PMID 16678169, PMID 21173190, PMID 22409430, PMID 16460752, PMID 24549054, PMID 7772607, PMID 14702039, PMID 17974005